AGORA2 Campylobacter jejuni subsp jejuni DFVF1099: genome-scale metabolic model of Campylobacter jejuni subsp jejuni DFVF1099 (version 2.01)
AGORA2 reconstructs the metabolism of human-associated microbes: drafts from KBase/ModelSEED refined with the DEMETER pipeline (Heinken et al. 2023, PMID 36658342).

The model has 1034 reactions, 951 metabolites and 478 genes. Metabolites by compartment: cytosol 785, extracellular space 83, periplasm 83.

Subsystems (reactions, genes):
- Transport, periplasmatic: 168, 0
- Glycerophospholipid metabolism: 127, 11
- Exchange/demand reaction: 102, 94
- Fatty acid synthesis: 98, 7
- Nucleotide interconversion: 45, 20
- Lipopolysaccharide biosynthesis: 30, 10
- Folate metabolism: 23, 14
- Valine, leucine, and isoleucine metabolism: 22, 12
- Cell wall biosynthesis: 22, 16
- Arginine and proline metabolism: 19, 13
- Ubiquinone and other terpenoid-quinone biosynthesis: 19, 9
- Reactions with no subsystem: 19, 6
- Citric acid cycle: 18, 18
- Peptide metabolism: 18, 3
- Biotin metabolism: 17, 8
- Methionine and cysteine metabolism: 16, 14
- Glycolysis/gluconeogenesis: 16, 17
- Terpenoid backbone biosynthesis: 13, 6
- Histidine metabolism: 12, 12
- Pyruvate metabolism: 11, 9
- CoA synthesis: 11, 10
- Purine synthesis: 11, 11
- Thiamine metabolism: 11, 12
- Vitamin B2 metabolism: 11, 11
- Glycine, serine, alanine, and threonine metabolism: 11, 14
- Phenylalanine metabolism: 11, 14
- Lysine metabolism: 10, 10
- Vitamin B12 metabolism: 10, 1
- Aminosugar metabolism: 10, 11
- Pyrimidine synthesis: 9, 12
- Alanine and aspartate metabolism: 8, 11
- Tryptophan metabolism: 8, 10
- Pentose phosphate pathway: 7, 7
- Urea cycle: 7, 4
- Glutamate metabolism: 7, 7
- Heme synthesis: 7, 6
- NAD metabolism: 7, 5
- Tyrosine metabolism: 5, 9
- Vitamin B6 metabolism: 5, 4
- Drug metabolism: 5, 1
- Unassigned: 4, 2
- Propanoate metabolism: 3, 3
- Tetrahydrobiopterin metabolism: 3, 3
- Cholesterol metabolism: 3, 2
- ROS detoxification: 3, 3
- Purine catabolism: 2, 2
- Pentose and glucuronate interconversions: 2, 2
- Fatty acid oxidation: 2, 5
- Nucleotide salvage pathway: 2, 2
- Glutathione metabolism: 2, 3
- Glyoxylate and dicarboxylate metabolism: 2, 2
- Nucleotide sugar metabolism: 2, 0
- Galactose metabolism: 2, 3
- Fructose and mannose metabolism: 2, 2
- tRNA Charging: 2, 1
- Others: 2, 2
- Benzoate degradation: 1, 1
- Beta-alanine metabolism: 1, 1
- Aminobenzoate degradation: 1, 1
- Transport, extracellular: 1, 0
- Miscellaneous: 1, 1
- Nitrogen metabolism: 1, 1
- Pyrimidine catabolism: 1, 1
- Oxidative phosphorylation: 1, 1
- Selenoamino acid metabolism: 1, 1
- Sulfur metabolism: 1, 2